One subsystem of 2702.469 (emmamglass/bacterialvaginosis_interactions), a genome-scale metabolic model of Gardnerella vaginalis: 4 reactions and 9 genes.
The model file names no subsystems; reactions are grouped by the subsystem or pathway that their identifiers have in BiGG, VMH, KEGG or MetaCyc, so a group may be only a fragment of its pathway.
Gene identifiers with a prefix, such as daa:AKL17_2636, appear to be sequence matches in KEGG and can belong to other species.

1. 5-methyltetrahydropteroyltri-L-glutamate:L-selenohomocysteine Se-methyltransferase, EC 2.1.1.13, 2.1.1.14
   5-Methyltetrahydropteroyltri-L-glutamate + Selenohomocysteine ⇌ Tetrahydropteroyltri-L-glutamate + Selenomethionine  (cytosol)
   Genes: daa:AKL17_2636 or gvh:HMPREF9231_0819

2. ATP:selenate adenylyltransferase, EC 2.7.7.4
   Selenate + ATP ⇌ PPi + Adenylylselenate  (cytosol)
   Genes: bsym:CIT39_26695 or gak:X907_0578 or azt:TSH58p_03810

3. Hydrogen selenide:NADP+ oxidoreductase, EC 1.8.1.-, 1.8.1.9
   Selenite + 3 NADPH + 4 H+ ⇌ Selenide + 3 H2O + 3 NADP  (cytosol)
   Genes: tsm:ASU32_13775 or gvg:HMPREF0421_20118 or cmr:Cycma_1744 or psyh:D0S48_18060

4. methaneselenol:NADP+ oxidoreductase, EC 1.8.1.9
   Methylselenic acid + 2 NADPH + 3 H+ ⇌ Methaneselenol + 2 H2O + 2 NADP  (cytosol)
   Genes: tsm:ASU32_13775 or gvg:HMPREF0421_20118 or cmr:Cycma_1744 or psyh:D0S48_18060

Genes: daa:AKL17_2636, gvh:HMPREF9231_0819, bsym:CIT39_26695, gak:X907_0578, azt:TSH58p_03810, tsm:ASU32_13775, gvg:HMPREF0421_20118, cmr:Cycma_1744, psyh:D0S48_18060

Subsystem: Selenocompound metabolism